Butanoate metabolism in Lachnoclostridium nov ERR2221145
Subsystem of AGORA2 Lachnoclostridium nov ERR2221145, a genome-scale metabolic model of Lachnoclostridium nov ERR2221145, version 2.01. It holds 7 reactions and 8 genes.
Reactions are grouped by the subsystem they have in other AGORA2 strains.

1. Acetyl-CoA:acetoacetyl-CoA transferase, reversible (ACACCTr), EC 2.8.3.8
   Acetoacetyl-CoA + Acetate <=> Acetoacetate + Acetyl-CoA  (cytoplasm)
   Genes: ERR2221145.contigs.RAST.CDS.3959 and unknown gene

2. Acetyl-CoA:butyrate-CoA transferase, reversible (BUTCTr), EC 2.8.3.8
   Acetate + Butanoyl-CoA <=> Acetyl-CoA + Butyrate  (cytoplasm)
   Genes: unknown gene and ERR2221145.contigs.RAST.CDS.3959

3. Butyrate kinase, reversible (BUTKr), EC 2.7.2.7
   ATP + Butyrate <=> ADP + Butanoyl phosphate  (cytoplasm)
   Genes: ERR2221145.contigs.RAST.CDS.1261

4. acyl-CoA dehydrogenase (butanoyl-CoA) (ACOAD1), EC 1.3.8.1
   crotonoyl-CoA(4-) + proton + Nicotinamide adenine dinucleotide - reduced <=> Butanoyl-CoA + Nicotinamide adenine dinucleotide  (cytoplasm)
   Genes: ERR2221145.contigs.RAST.CDS.4414 or ERR2221145.contigs.RAST.CDS.4761 or ERR2221145.contigs.RAST.CDS.4413

5. Hydroxymethylglutaryl-CoA lyase (HMGL), EC 4.1.3.4
   Hydroxymethylglutaryl-CoA => Acetoacetate + Acetyl-CoA  (cytoplasm)
   Genes: ERR2221145.contigs.RAST.CDS.4323

6. malate decarboxylating oxidoreductase (decarboxylating) (MALDDH), EC 1.1.1.83
   D-Malate + Nicotinamide adenine dinucleotide => Carbon dioxide + Nicotinamide adenine dinucleotide - reduced + Pyruvate  (cytoplasm)
   Genes: ERR2221145.contigs.RAST.CDS.4352 and ERR2221145.contigs.RAST.CDS.4352

7. acetoacetyl-CoA reductase (PHPB2), EC 1.1.1.36
   Acetoacetyl-CoA + proton + Nicotinamide adenine dinucleotide phosphate - reduced <=> (S)-3-hydroxybutanoyl-CoA(4-) + Nicotinamide adenine dinucleotide phosphate  (cytoplasm)
   Genes: ERR2221145.contigs.RAST.CDS.3863

Genes: ERR2221145.contigs.RAST.CDS.3959, ERR2221145.contigs.RAST.CDS.4414, ERR2221145.contigs.RAST.CDS.4761, ERR2221145.contigs.RAST.CDS.4413, ERR2221145.contigs.RAST.CDS.1261, ERR2221145.contigs.RAST.CDS.4323, ERR2221145.contigs.RAST.CDS.4352, ERR2221145.contigs.RAST.CDS.3863